One subsystem of ecoli_k12-draft (kshitijtandon/fisabio-gapseq-workshop), a genome-scale metabolic model of an organism or community that the file does not name: 3 reactions and 1 gene.

reaction | equation | compartment | EC | gene rule | PMID
rxn04674 | S-Adenosyl-L-methionine + Demethylphylloquinone => H+ + S-Adenosyl-homocysteine + Vitamin K1 | cytosol | 2.1.1.163 | YP_026269.1 | -
S-adenosylmethione:2-demthylmenaquinole methyltransferase (menaquinone 8) | S-Adenosyl-L-methionine + 2-Demethylmenaquinol 8 => H+ + S-Adenosyl-homocysteine + Menaquinol 8 | cytosol | 2.1.1.163 | YP_026269.1 | -
RXN-9220 | S-Adenosyl-L-methionine + 2-[(2E,6E,10E,14E,18E)-3,7,11,15,19,23-hexamethyltetracosa-2,6,10,14,18,22-hexaen-1-yl]naphthalene-1,4-diol => H+ + S-Adenosyl-homocysteine + Menaquinol6 | cytosol | 2.1.1.163 | YP_026269.1 | -

Subsystem: menaquinol-8 biosynthesis